Glyoxylate and dicarboxylate metabolism in Cupriavidus necator H16
Subsystem of iCN1361 (SBRCNottingham/CnecatorGSM), a genome-scale metabolic model of Cupriavidus necator H16. It holds 8 reactions and 12 genes.
The model file names no subsystems; reactions are grouped by the subsystem or pathway that their identifiers have in BiGG, VMH, KEGG or MetaCyc, so a group may be only a fragment of its pathway.

1. ISOCIT-CLEAV-RXN, EC 4.1.3.1
   D-threo-isocitrate → glyoxylate + succinate  (cytosol)
   Genes: iclB or iclA

2. RXN0-305, EC 5.3.1.22
   hydroxypyruvate ⇌ tartronate semialdehyde  (cytosol)
   Genes: hyi1 or hyi2

3. TSA-REDUCT-RXN-(NAD), EC 1.1.1.60
   NADH + H+ + tartronate semialdehyde → (R)-glycerate + NAD+  (cytosol)
   Genes: h16_A3600

4. TSA-REDUCT-RXN-(NADP), EC 1.1.1.60
   NADPH + H+ + tartronate semialdehyde → (R)-glycerate + NADP+  (cytosol)
   Genes: h16_A3600

5. RXN-969, EC 1.1.3.15
   glycolate + oxygen → glyoxylate + hydrogen peroxide  (cytosol)
   Genes: glcD1

6. 3-HYDROXBUTYRYL-COA-DEHYDRATASE-RXN, EC 4.2.1.55
   (3R)-3-hydroxybutanoyl-CoA ⇌ crotonyl-CoA + H2O  (cytosol)
   Genes: h16_B1843

7. FORMYLTHFDEFORMYL-RXN, EC 3.5.1.10
   10-formyl-tetrahydrofolate mono-L-glutamate + H2O → formate + H+ + 5,6,7,8-tetrahydrofolate  (cytosol)
   Genes: h16_A2505 or purU

8. RXN-5901, EC 1.1.1.36
   acetoacetyl-CoA + NADPH + H+ → (3R)-3-hydroxybutanoyl-CoA + NADP+  (cytosol)
   Genes: phaB1 or phaB2 or phaB3